Path2Models BMID000000141834: Reactions with no subsystem (part 5 of 5)
Organism: Corynebacterium diphtheriae (strain INCA 402)
642 reactions and 327 genes.

- a quinone + NADPH <-> NADP(+) + semiquinone in the intracellular. NADPH2:quinone oxidoreductase (EC 1.6.5.5), encoded by MetaCyc_GI1X_150_MONOMER.
- H(+) + a cis-delta17-3-oxo-C36:1-[acp] + NADPH <-> a cis-delta17-3-hydroxyC36:1-[acp] + NADP(+) in the intracellular. MNXR64086_i (EC 1.1.1.100), no gene assigned.
- H(+) + a cis-delta15-3-oxo-C34:1-[acp] + NADPH <-> a cis-delta15-3-hydroxyC34:1-[acp] + NADP(+) in the intracellular. MNXR64051_i (EC 1.1.1.100), no gene assigned.
- H(+) + a cis-delta13-3-oxo-C32:1-[acp] + NADPH <-> a cis-delta13-3-hydroxyC32:1-[acp] + NADP(+) in the intracellular. MNXR64039_i (EC 1.1.1.100), no gene assigned.
- H(+) + a cis-delta11-3-oxo-C30:1-[acp] + NADPH <-> a cis-delta11-3-hydroxyC30:1-[acp] + NADP(+) in the intracellular. MNXR64021_i (EC 1.1.1.100), no gene assigned.
- H(+) + an oxidized flavodoxin + NADPH <-> a reduced flavodoxin + NADP(+) in the intracellular. MNXR20356_i (EC 1.18.1.2), encoded by MetaCyc_GI1X_2028_MONOMER.
- H2O + dATP + an oxidized flavodoxin <-> ATP + a reduced flavodoxin in the intracellular. MNXR24365_i, no gene assigned.
- H(+) + a cis-delta9-3-oxo-C28:1-[acp] + NADPH <-> a cis-delta9-3-hydroxyC28:1-[acp] + NADP(+) in the intracellular. MNXR64035_i (EC 1.1.1.100), no gene assigned.
- H(+) + a cis-delta7-3-oxo-C26:1-[acp] + NADPH <-> a cis-delta7-3-hydroxyC26:1-[acp] + NADP(+) in the intracellular. MNXR64052_i (EC 1.1.1.100), no gene assigned.
- H(+) + a cis-delta5-3-oxo-C24:1-[acp] + NADPH <-> a cis-delta5-3-hydroxyC24:1-[acp] + NADP(+) in the intracellular. MNXR64080_i (EC 1.1.1.100), no gene assigned.
- H2O + 2 an oxidized pseudoazurin + dinitrogen oxide <-> 2 H(+) + a reduced pseudoazurin + 2 nitric oxide in the intracellular. MNXR22275_i (EC 1.7.9.-), encoded by MetaCyc_GI1X_2147_MONOMER.
- L-canavanine + fumarate(2-) <-> canavaninosuccinate in the intracellular. MNXR22505_i (EC 4.3.2.1), encoded by MetaCyc_GI1X_1085_MONOMER.
- CoA + O-succinyl-L-homoserinate(1-) <-> L-homoserine zwitterion + succinyl-CoA in the intracellular. MNXR61980_i (EC 2.3.1.46), no gene assigned.
- H2O + (S)-2,3,4,5-tetrahydrodipicolinate(2-) + succinyl-CoA <-> CoA + L-2-succinylamino-6-oxoheptanedioate(3-) in the intracellular. MNXR64196_i (EC 2.3.1.117), encoded by MetaCyc_GI1X_876_MONOMER or MetaCyc_GI1X_878_MONOMER.
- H(+) + isobutyryl-CoA + FAD <-> H(+) + FADH2 + methylacrylyl-CoA in the intracellular. MNXR62024_i (EC 1.3.8.-), no gene assigned.
- H2O + methylacrylyl-CoA <-> 3-hydroxy-2-methylpropanoyl-CoA(4-) in the intracellular. MNXR62029_i (EC 4.2.1.17), encoded by MetaCyc_GI1X_717_MONOMER or MetaCyc_GI1X_789_MONOMER.
- H(+) + CoA + 3-hydroxy-2-isobutyrate <-> 3-hydroxy-2-methylpropanoyl-CoA(4-) + H2O in the intracellular. 3-Hydroxy-2-methylpropanoyl-CoA hydrolase (EC 3.1.2.4), encoded by MetaCyc_GI1X_789_MONOMER.
- (5-hydroxyindol-3-yl)acetaldehyde + L-cysteine zwitterion <-> 5-hydroxyindole thiazolidine carboxylate + H2O in the intracellular. MNXR21031_i, no gene assigned.
- H(+) + HSO(3)(-) <-> HSO(3)(-) in the intracellular. MNXR23192_i, no gene assigned.
- H(+) + butyrate + 1,2-dibutyrin <-> tributyrin + H2O in the intracellular. MNXR10776_i (EC 3.1.1.13, 3.1.1.2, 3.1.1.3), encoded by MetaCyc_GI1X_1919_MONOMER or MetaCyc_GI1X_1920_MONOMER.
- a cis-3-enoyl-CoA <-> a trans-2-enoyl-CoA in the intracellular. MNXR20332_i (EC 5.3.3.8), no gene assigned.
- pyruvate + hydroxylamine <-> H2O + pyruvate oxime in the intracellular. MNXR22557_i, no gene assigned.
- (6R)-5,10-methylenetetrahydrofolate + H2O <-> formaldehyde + (6S)-5,6,7,8-tetrahydrofolate in the intracellular. R09093, no gene assigned.
- 2 H2O + formaldehyde <-> methanol + hydrogen peroxide in the intracellular. methanol:hydrogen-peroxide oxidoreductase (EC 1.11.1.21, 1.11.1.6, 1.11.1.7), encoded by CDB402_0204.
- H(+) + methanol + salicylate <-> methyl salicylate + H2O in the intracellular. MNXR24752_i (EC 3.1.1.1), encoded by MetaCyc_GI1X_904_MONOMER.
- H2O + methyl (-)-jasmonate <-> H(+) + methanol + jasmonate in the intracellular. MNXR62209_i (EC 3.1.1.1), encoded by MetaCyc_GI1X_904_MONOMER.
- H(+) + methanol + indole-3-acetate <-> methyl indole-3-acetate + H2O in the intracellular. MNXR21002_i (EC 3.1.1.1), encoded by MetaCyc_GI1X_904_MONOMER.
- (6S)-5,6,7,8-tetrahydrofolate + N-formylmethionyl-tRNA(fMet) <-> 10-formyltetrahydrofolate(2-) + L-methionyl-tRNA(fMet) in the intracellular. MNXR62026_i (EC 2.1.2.9), encoded by MetaCyc_GI1X_1255_MONOMER.
- 4 H(+) + H2O + 4 porphobilinogen(1-) <-> 4 H(+) + 4 NH4(+) + hydroxymethylbilane in the intracellular. MNXR37222_i (EC 2.5.1.61), encoded by MetaCyc_GI1X_328_MONOMER.
- N-acetylmuramoyl-L-alanyl-D-isoglutaminyl-N-(β-D-asparatyl)-L-lysyl-D-alanine-diphosphoundecaprenyl-N-acetylglucosamine + NH4(+) <-> N-acetylmuramoyl-L-alanyl-D-isoglutaminyl-N-(β-D-asparaginyl)-L-lysyl-D-alanine-diphosphoundecaprenyl-N-acetylglucosamine + H2O in the intracellular. MNXR21402_i, no gene assigned.
- H(+) + a peptidoglycan dimer (tetrapeptide) + Undecaprenyl diphosphate <-> 2 N-acetylmuramoyl-L-alanyl-D-isoglutaminyl-N-(β-D-asparaginyl)-L-lysyl-D-alanine-diphosphoundecaprenyl-N-acetylglucosamine in the intracellular. MNXR62355_i (EC 2.4.1.129), no gene assigned.
- H(+) + N-acetylmuramoyl-L-alanyl-D-glutamyl-L-lysyl-D-alanine-diphosphoundecaprenyl-N-acetylglucosamine + NH4(+) <-> H(+) + N-acetylmuramoyl-L-alanyl-D-isoglutaminyl-L-lysyl-D-alanyl-diphosphoundecaprenyl-N-acetylglucosamine + H2O in the intracellular. MNXR21404_i, no gene assigned.
- H(+) + N-acetylmuramoyl-L-alanyl-D-isoglutaminyl-N-(β-D-asparatyl)-L-lysyl-D-alanine-diphosphoundecaprenyl-N-acetylglucosamine + ADP + phosphate <-> N-acetylmuramoyl-L-alanyl-D-isoglutaminyl-L-lysyl-D-alanyl-diphosphoundecaprenyl-N-acetylglucosamine + ATP + D-aspartate(1-) in the intracellular. MNXR21403_i (EC 6.3.1.12), no gene assigned.
- pyruvate + N-acetyl-alpha-D-mannosamine <-> N-acetylneuraminate in the intracellular. MNXR61854_i (EC 4.1.3.3), no gene assigned.
- H2O + a sialyloligosaccharide <-> an oligosaccharide + N-acetylneuraminate in the intracellular. MNXR61700_i (EC 3.2.1.18), encoded by MetaCyc_GI1X_469_MONOMER.
- isocitrate(3-) <-> citrate in the intracellular. citrate hydroxymutase (EC 4.2.1.3), encoded by CDB402_1188.
- (2S)-2-isopropylmalate(2-) <-> (2R,3S)-3-isopropylmalate(2-) in the intracellular. 3-isopropylmalate dehydratase (EC 4.2.1.33), encoded by CDB402_1002 or CDB402_1003 or MetaCyc_GI1X_1025_MONOMER or MetaCyc_GI1X_1026_MONOMER.
- a (R)-3-hydroxyarachidoyl-[acp] <-> a trans-eicos-2-enoyl-[acp] + H2O in the intracellular. MNXR24494_i (EC 2.3.1.-), no gene assigned.
- H2O + Asn-tRNA(Asn) <-> 2 H(+) + L-asparagine zwitterion + tRNA(Asn) in the intracellular. MNXR62606_i (EC 3.1.1.29), encoded by MetaCyc_GI1X_796_MONOMER or MetaCyc_GI1X_798_MONOMER.
- H2O + N-substituted aminoacyl-tRNA <-> an N-substituted amino acid + polynucleotide in the intracellular. MNXR61873_i (EC 3.1.1.29), encoded by MetaCyc_GI1X_796_MONOMER or MetaCyc_GI1X_798_MONOMER.
- peptidylproline (ω = 180) <-> peptidylproline (ω = 0) in the intracellular. MNXR49336_i (EC 5.2.1.8), encoded by MetaCyc_GI1X_28_MONOMER or MetaCyc_GI1X_714_MONOMER or MetaCyc_GI1X_1293_MONOMER.
- H(+) + 3-isopropenyl-6-oxoheptanoate <-> 7-hydroxy-4-isopropenyl-7-methyloxepan-2-one in the intracellular. MNXR24096_i (EC 1.14.13.105), no gene assigned.
- (S)-4,5-dihydroxypentane-2,3-dione <-> (2S,4S)-2-methyl-2,4-dihydroxydihydrofuran-3-one in the intracellular. MNXR20792_i, no gene assigned.
- H2O + (2S,4S)-2-methyl-2,4-dihydroxydihydrofuran-3-one <-> (2S,4S)-2-methyl-2,3,3,4-tetrahydroxytetrahydrofuran in the intracellular. MNXR20794_i, no gene assigned.
- (S)-4,5-dihydroxypentane-2,3-dione <-> (2R,4S)-2-methyl-2,4-dihydroxydihydrofuran-3-one in the intracellular. MNXR62124_i, no gene assigned.
- H2O + (2R,4S)-2-methyl-2,4-dihydroxydihydrofuran-3-one <-> (2R,4S)-2-methyltetrahydrofuran-2,3,3,4-tetrol in the intracellular. MNXR62125_i, no gene assigned.
- 2-Hydroxy-2,4-pentadienoate <-> (3Z)-2-oxopent-3-enoate in the intracellular. MNXR63002_i, no gene assigned.
- (6R)-5,10-methenyltetrahydrofolate + ADP + phosphate <-> (6S)-5-formyltetrahydrofolate(2-) + ATP in the intracellular. MNXR2316_i (EC 6.3.3.2), no gene assigned.
- H2O + 4-coumaroyl-CoA <-> 3-(4-hydroxyphenyl)-3-hydroxy-propionyl-CoA in the intracellular. MNXR21330_i (EC 4.2.1.17), encoded by MetaCyc_GI1X_717_MONOMER or MetaCyc_GI1X_789_MONOMER.
- a cis-2-enoyl-CoA + H2O <-> a (3R)-3-hydroxyacyl-CoA in the intracellular. MNXR22956_i (EC 4.2.1.17), encoded by MetaCyc_GI1X_717_MONOMER or MetaCyc_GI1X_789_MONOMER.
- ADP + single-stranded DNA + phosphate <-> a supercoiled duplex DNA + ATP in the intracellular. MNXR63871_i, encoded by MetaCyc_GI1X_646_MONOMER or MetaCyc_GI1X_700_MONOMER or MetaCyc_GI1X_741_MONOMER or MetaCyc_GI1X_913_MONOMER or MetaCyc_GI1X_1034_MONOMER or MetaCyc_GI1X_1067_MONOMER or MetaCyc_GI1X_1176_MONOMER or MetaCyc_GI1X_1362_MONOMER or MetaCyc_GI1X_1762_MONOMER or MetaCyc_GI1X_2187_MONOMER.
- a DNA containing a apyrimidinic site <-> a damaged DNA pyrimidine in the intracellular. MNXR24138_i (EC 4.2.99.18), encoded by MetaCyc_GI1X_239_MONOMER.
- a 3'-terminal unsaturated sugar + a 5'-phosphopolynucleotide <-> a DNA containing abasic site in the intracellular. MNXR20028_i (EC 4.2.99.18), encoded by MetaCyc_GI1X_239_MONOMER.
- a DNA segment <-> a DNA segment in reverse orientation in the intracellular. MNXR24194_i (EC 5.99.1.-), encoded by MetaCyc_GI1X_1391_MONOMER.
- H2O + 3-trans,5-cis-tetradecadienoyl-CoA <-> H(+) + CoA + 3-trans,5-cis-tetradecadienoate in the intracellular. MNXR63918_i (EC 3.1.2.-), encoded by MetaCyc_GI1X_1305_MONOMER.
- glycolaldehyde + 2-amino-6-(hydroxymethyl)-7,8-dihydropteridin-4-ol <-> 7,8-dihydromonapterin in the intracellular. MNXR62226_i (EC 4.1.2.25), encoded by MetaCyc_GI1X_1905_MONOMER.
- H2O + a glycopeptide-D-mannosyl-N4-(N-acetyl-D-glucosaminyl)2-asparagine <-> a glycopeptide-D-mannosyl-N4-N-acetyl-D-glucosamine + N-acetyl-D-glucosamine-asparagine in the intracellular. MNXR61732_i (EC 3.2.1.96), encoded by MetaCyc_GI1X_2099_MONOMER.
- H(+) + H2O + N-methylmyosmine <-> H(+) + pseudooxynicotine in the intracellular. MNXR62778_i, no gene assigned.
- 4 H(+) + Blue pigment <-> 2 6,3-dihydroxy-2-pyridinone in the intracellular. MNXR62773_i, no gene assigned.
- H2O + 6,3-dihydroxy-2-pyridinone <-> 2-oxoglutaramate in the intracellular. MNXR62775_i, no gene assigned.
- H(+) + 6,3-dihydroxy-2-pyridinone <-> 6,3-dihydroxy-2-pyridinone in the intracellular. MNXR62774_i, no gene assigned.
- ATP + double-stranded DNA <-> a negatively supercoiled DNA + ADP + phosphate in the intracellular. MNXR61838_i (EC 5.99.1.3), encoded by MetaCyc_GI1X_5_MONOMER or MetaCyc_GI1X_9_MONOMER.
- a negatively supercoiled DNA <-> a relaxed DNA in the intracellular. MNXR20040_i (EC 5.99.1.2), encoded by MetaCyc_GI1X_261_MONOMER.
- (S)-methylmalonyl-CoA <-> (R)-methylmalonyl-CoA in the intracellular. MNXR62032_i (EC 5.1.99.1), encoded by MetaCyc_GI1X_954_MONOMER.
- a peptidoglycan dimer (meso-diaminopimelate containing) + 2 H2O <-> a peptidoglycan with D,D cross-links (meso-diaminopimelate containing) + 2 D-alanine zwitterion + Undecaprenyl diphosphate in the intracellular. MNXR62348_i (EC 3.4.16.4), encoded by MetaCyc_GI1X_564_MONOMER.
- H(+) + a peptidoglycan with D,D cross-link (S. aureus) + 4 D-alanine zwitterion + Undecaprenyl diphosphate <-> 2 a peptidoglycan dimer (S. aureus) + 3 H2O in the intracellular. MNXR62278_i (EC 3.4.16.4), encoded by MetaCyc_GI1X_564_MONOMER.
- D-alanine zwitterion + a N-acetylglucosamine--N-acetylmuramyl-(tetrapeptide) pyrophosphoryl-undecaprenol <-> a lipid II + H2O in the intracellular. MNXR19851_i (EC 3.4.16.4), encoded by MetaCyc_GI1X_1912_MONOMER or MetaCyc_GI1X_564_MONOMER.
- H(+) + a peptidoglycan with D,D cross-link (E. faecium) + 4 D-alanine zwitterion + Undecaprenyl diphosphate <-> 2 a peptidoglycan dimer (E. faeciums) + 3 H2O in the intracellular. MNXR62358_i (EC 3.4.16.4), encoded by MetaCyc_GI1X_564_MONOMER.
- 4 H2O + 2 a peptidoglycan dimer (mycobacteria) <-> H(+) + a peptidoglycan with D,D cross-links (mycobacteria) + 4 D-alanine zwitterion + ω, mono-trans,octa-cis-decaprenyl diphosphate in the intracellular. MNXR21182_i, encoded by MetaCyc_GI1X_233_MONOMER.
- H(+) + ω, mono-trans,octa-cis-decaprenyl diphosphate + a peptidoglycan dimer (mycobacteria) <-> 2 N-acetylglucosamine--N-acetylmuramyl-(pentapeptide) pyrophosphoryl-decaprenol in the intracellular. MNXR21372_i (EC 2.4.1.-), encoded by MetaCyc_GI1X_233_MONOMER.
- H(+) + N-acetylglucosamine--N-acetylmuramyl-(pentapeptide) pyrophosphoryl-decaprenol + UDP <-> N-acetylmuramoyl-pentapeptide-diphospho-decaprenol + UDP-N-acetyl-alpha-D-glucosamine(2-) in the intracellular. MNXR62270_i (EC 2.4.1.227), encoded by MetaCyc_GI1X_1532_MONOMER.
- UDP-N-acetylmuramoyl-L-alanyl-D-glutamyl-6-carboxy-L-lysyl-D-alanyl-D-alanine + trans,octacis-decaprenyl phosphate <-> N-acetylmuramoyl-pentapeptide-diphospho-decaprenol + UMP(2-) in the intracellular. MNXR62269_i (EC 2.7.8.-), encoded by MetaCyc_GI1X_1535_MONOMER.
- ditrans,octacis-undecaprenyl phosphate + UDP-N-acetylmuramoyl-L-alanyl-γ-D-glutamyl-L-lysyl-D-alanine <-> N-acetylmuramoyl-L-alanyl-γ-D-glutamyl-L-lysyl- D-alanyl-diphosphoundecaprenol + UMP(2-) in the intracellular. MNXR37391_i (EC 2.7.8.13), encoded by MetaCyc_GI1X_1535_MONOMER.
- H(+) + N-acetylmuramoyl-L-alanyl-D-glutamyl-L-lysyl-D-alanine-diphosphoundecaprenyl-N-acetylglucosamine + UDP <-> N-acetylmuramoyl-L-alanyl-γ-D-glutamyl-L-lysyl- D-alanyl-diphosphoundecaprenol + UDP-N-acetyl-alpha-D-glucosamine(2-) in the intracellular. MNXR62354_i (EC 2.4.1.227), encoded by MetaCyc_GI1X_1532_MONOMER.
- UDP-N-acetylmuramoyl-L-alanyl-gamma-D-glutamyl-L-lysyl-D-alanyl-D-alanine(3-) + ditrans,octacis-undecaprenyl phosphate <-> undecaprenyldiphosphonato-N-acetylmuramoyl-L-alanyl-D-gamma-glutamyl-L-lysyl-D-alanyl-D-alanine + UMP(2-) in the intracellular. MNXR36198_i (EC 2.7.8.13), encoded by MetaCyc_GI1X_1535_MONOMER.
- 4 H2O + 2 a peptidoglycan dimer (mycobacteria) <-> H(+) + a peptidoglycan with L,D cross-links (mycobacteria) + 4 D-alanine zwitterion + ω, mono-trans,octa-cis-decaprenyl diphosphate in the intracellular. MNXR21181_i, encoded by MetaCyc_GI1X_1739_MONOMER.
- H(+) + a peptidoglycan tetramer with L,D cross-links (L-lys-D-Asn-L-Lys) + 4 D-alanine zwitterion + Undecaprenyl diphosphate <-> 2 a peptidoglycan dimer (tetrapeptide) + 3 H2O in the intracellular. MNXR62356_i (EC 3.4.16.-), no gene assigned.
- D-alanine zwitterion + UDP-N-acetylmuramoyl-L-alanyl-γ-D-glutamyl-L-lysyl-D-alanine <-> UDP-N-acetylmuramoyl-L-alanyl-gamma-D-glutamyl-L-lysyl-D-alanyl-D-alanine(3-) + H2O in the intracellular. MNXR35070_i (EC 3.4.17.14), no gene assigned.
- H(+) + UDP-N-acetylmuramoyl-L-alanyl-gamma-D-glutamyl-L-lysyl-D-alanyl-D-alanine(3-) + ADP + phosphate <-> ATP + D-alanyl-D-alanine + UDP-N-acetylmuramoyl-L-alanyl-D-gamma-glutamyl-L-lysine(3-) in the intracellular. MNXR26369_i (EC 6.3.2.10), encoded by MetaCyc_GI1X_1536_MONOMER.
- undecaprenyldiphosphonato-N-acetyl-(N-acetylglucosaminyl)muramoyl-L-alanyl-gamma-D-glutamyl-L-lysyl-D-alanyl-D-alanine + peptidoglycan <-> peptidoglycan + Undecaprenyl diphosphate in the intracellular. MNXR61525_i (EC 2.4.1.129), encoded by MetaCyc_GI1X_233_MONOMER.
- H(+) + a peptidoglycan dimer (meso-diaminopimelate containing) + Undecaprenyl diphosphate <-> 2 N-acetylmuramoyl-L-alanyl-D-glutamyl-meso-2,6-diaminopimelyl-D-alanyl-D-alanine-diphosphoundecaprenyl-N-acetylglucosamine in the intracellular. MNXR63920_i (EC 2.4.1.129), encoded by MetaCyc_GI1X_1538_MONOMER.
- beta-D-galactose <-> alpha-D-galactose in the intracellular. MNXR8754_i (EC 5.1.3.3, 5.1.3.-), encoded by MetaCyc_GI1X_908_MONOMER.
- H(+) + alpha-D-galactose 1-phosphate(2-) + ADP <-> ATP + alpha-D-galactose in the intracellular. MNXR20373_i (EC 2.7.1.6), encoded by MetaCyc_GI1X_912_MONOMER.
- H(+) + serine zwitterion + phosphate <-> H(+) + O-phosphonatooxyserine(2-) + H2O in the intracellular. MNXR56429_i (EC 3.1.3.3), encoded by MetaCyc_GI1X_1767_MONOMER.
- H2O + 5-chloro-4-hydroxy-2-oxopentanoate <-> 5-chloro-5-deoxy-D-ribonate in the intracellular. MNXR21669_i (EC 4.2.1.-), encoded by MetaCyc_GI1X_995_MONOMER.
- H(+) + 5-chloro-5-deoxy-D-ribonate <-> 5-chloro-5-deoxy-D-ribono-γ-lactone + H2O in the intracellular. MNXR21666_i, no gene assigned.
- a tRNA pseudouridine38-40 <-> a tRNA uridine38-40 in the intracellular. MNXR48354_i (EC 5.4.99.12), encoded by MetaCyc_GI1X_477_MONOMER.
- N-acyl-D-glucosamine 6-phosphate <-> an N-acyl-D-mannosamine 6-phosphate in the intracellular. MNXR36979_i (EC 5.1.3.9), encoded by MetaCyc_GI1X_447_MONOMER.
- H(+) + a protein N-phospho-L-histidine + ADP <-> ATP + a [protein]-L-histidine in the intracellular. MNXR19579_i (EC 2.7.13.3), encoded by MetaCyc_GI1X_623_MONOMER or MetaCyc_GI1X_759_MONOMER or MetaCyc_GI1X_2241_MONOMER.
- 3'-phospho-L-histidine + alpha-lactose <-> lactose 6-phosphate + a [protein]-L-histidine in the intracellular. MNXR62005_i (EC 2.7.1.69), encoded by MetaCyc_GI1X_1062_MONOMER.
- H2O + a [protein]-L-histidine + D-fructofuranose 1-phosphate(2-) <-> keto-D-fructose + 3'-phospho-L-histidine in the intracellular. MNXR61950_i (EC 2.7.1.69), encoded by MetaCyc_GI1X_1062_MONOMER.
- sucrose + 3'-phospho-L-histidine <-> a [protein]-L-histidine + sugar phosphate in the intracellular. MNXR61610_i (EC 2.7.1.69), encoded by MetaCyc_GI1X_1062_MONOMER.
- ADP + phosphate + 4-(2'-carboxyphenyl)-4-oxobutyryl-CoA <-> CoA + 2-succinatobenzoate + ATP in the intracellular. MNXR37688_i (EC 6.2.1.26), encoded by MetaCyc_GI1X_347_MONOMER.
- H2O + xyloglucan <-> a xyloglucan cellotetraose in the intracellular. MNXR49579_i (EC 3.2.1.-), no gene assigned.
- H2O + a (1→4)-β-D-xylan <-> xylotetraose in the intracellular. MNXR61727_i (EC 3.2.1.8), no gene assigned.
- 3-trans,5-cis-tetradecadienoyl-CoA <-> 2-trans,5-cis-tetradecadienoyl-CoA in the intracellular. MNXR63919_i, no gene assigned.
- H2O + 2-trans,5-cis-tetradecadienoyl-CoA <-> 3-hydroxy-5-cis-tetradecenoyl-CoA in the intracellular. MNXR24269_i, no gene assigned.
- H2O + a protein-L-tyrosine phosphate <-> a [protein]-L-tyrosine + phosphate in the intracellular. MNXR20666_i (EC 3.1.3.48), encoded by MetaCyc_GI1X_1604_MONOMER.
- 2 H(+) + Polysaccharide + ferulate <-> feruloyl-polysaccharide + H2O in the intracellular. 4-hydroxy-3-methoxycinnamoyl-sugar hydrolase (EC 3.1.1.73), encoded by MetaCyc_GI1X_1014_MONOMER.
- H2O + adenosylcobalamin 5'-phosphate <-> adenosylcobalamin + phosphate in the intracellular. MNXR9339_i (EC 3.1.3.73), no gene assigned.
- a (R)-3-hydroxycerotoyl-[acp] <-> a trans-hexacos-2-enoyl-[acp] + H2O in the intracellular. MNXR20822_i (EC 2.3.1.-), no gene assigned.
- H2O + 1D-myo-inositol (2) monophosphate <-> myo-inositol + phosphate in the intracellular. MNXR63326_i, no gene assigned.
- H2O + myo-inositol monophosphate <-> myo-inositol + phosphate in the intracellular. MNXR37344_i (EC 3.1.3.25), encoded by MetaCyc_GI1X_732_MONOMER or MetaCyc_GI1X_1495_MONOMER or MetaCyc_GI1X_1347_MONOMER.
- H2O + 1D-myo-inositol 6-phosphate(2-) <-> myo-inositol + phosphate in the intracellular. MNXR58022_i (EC 3.1.3.25), encoded by MetaCyc_GI1X_732_MONOMER or MetaCyc_GI1X_1495_MONOMER.
- myo-inositol + phosphate <-> 1D-myo-inositol (5)-monophosphate + H2O in the intracellular. MNXR62244_i (EC 3.1.3.25), encoded by MetaCyc_GI1X_732_MONOMER or MetaCyc_GI1X_1495_MONOMER.
- H(+) + D-xylulose 5-phosphate(2-) + ADP <-> ATP + D-xylulose in the intracellular. MNXR5372_i (EC 2.7.1.17), encoded by MetaCyc_GI1X_1668_MONOMER.
- aldehydo-D-xylose <-> D-xylulose in the intracellular. MNXR32942_i (EC 5.3.1.5), no gene assigned.
- H2O + benzyl-6-hydroxy-2-cyclohexene-on-oyl <-> H(+) + benzyl alcohol + 6-hydroxy-2-cyclohexen-one-carboxylate in the intracellular. MNXR22022_i (EC 3.1.1.1), encoded by MetaCyc_GI1X_904_MONOMER.
- H2O + salicyl-6-hydroxy-2-cyclohexene-on-oyl <-> H(+) + salicyl alcohol + 6-hydroxy-2-cyclohexen-one-carboxylate in the intracellular. MNXR22021_i (EC 3.1.1.1), encoded by MetaCyc_GI1X_904_MONOMER.
- an AP(apurinic or apyrimidinic) site created by glycosylic bond cleavage <-> a damaged DNA (purine or pyrimidine) in the intracellular. MNXR24139_i (EC 3.2.2.23), encoded by MetaCyc_GI1X_1472_MONOMER.
- 2 glutathione + an oxidized glutaredoxin <-> glutathione disulfide(2-) + a reduced glutaredoxin in the intracellular. MNXR20655_i (EC 1.8.4.-), no gene assigned.
- S-methyl-5-thio-D-ribulose 1-phosphate(2-) <-> 1-methylthio-xylulose 5-phosphate: C6H11O7PS in the intracellular. RXN-14006, no gene assigned.
- ATP + cob(I)yrinate a,c-diamide <-> adenosylcob(III)yrinate a,c-diamide + triphosphate(4-) in the intracellular. MNXR62102_i (EC 2.5.1.17), encoded by MetaCyc_GI1X_1429_MONOMER.
- AMP + RNase II substrate with no poly-A tail <-> RNase II poly-A substrate mRNA in the intracellular. MNXR24324_i (EC 3.1.13.1), encoded by MetaCyc_GI1X_1625_MONOMER.
- single-stranded DNA <-> a short RNA Segment in the intracellular. MNXR63873_i (EC 2.7.7.-), encoded by MetaCyc_GI1X_1623_MONOMER.
- cleaved repressor LexA <-> repressor LexA in the intracellular. MNXR19906_i (EC 3.4.21.88), encoded by MetaCyc_GI1X_1370_MONOMER.
- H(+) + GMP(3-) + adenosylcobalamin 5'-phosphate <-> adenosylcobinamide-GDP + alpha-ribazole 5'-phosphate(2-) in the intracellular. MNXR11325_i (EC 2.7.8.26), encoded by MetaCyc_GI1X_1568_MONOMER.
- a (R)-3-hydroxylignoceroyl-[acp] <-> a trans-tetracos-2-enoyl-[acp] + H2O in the intracellular. MNXR24544_i (EC 2.3.1.-), no gene assigned.
- DNA combined with exogenous DNA to form a recombinational junction <-> resolution of recombinational junction formation of two intact strands in the intracellular. MNXR19655_i (EC 3.1.22.4), encoded by MetaCyc_GI1X_1301_MONOMER or MetaCyc_GI1X_1303_MONOMER.
- glycine + L-tyrosine zwitterion + L-aspartate(1-) + L-lysinium(1+) + L-threonine zwitterion + L-isoleucine zwitterion + L-leucine zwitterion + L-valine zwitterion + L-argininium(1+) + L-asparagine zwitterion + glutamate(1-) + L-glutamine zwitterion + L-proline + L-histidine zwitterion + L-alanine zwitterion + L-serine + L-cysteine zwitterion + L-methionine zwitterion + L-phenylalanine + L-tryptophan zwitterion + AMP + GMP(3-) + CMP + UMP(2-) + dAMP + dGMP(2-) + dCMP(2-) + dTMP + glycogen + ATP -> ADP + phosphate + biomass in the biomass. BIOMASS_REACTION, no gene assigned.
- H2O + a phosphoprotein <-> protein polypeptide chain + phosphate in the intracellular. Phosphoprotein phosphohydrolase (EC 3.1.3.16), encoded by MetaCyc_GI1X_52_MONOMER.
- ATP + protein polypeptide chain <-> a phosphoprotein + ADP in the intracellular. ATP:protein phosphotransferase (EC 2.7.1.13, 2.7.11.1, 2.7.11.10, 2.7.11.11, 2.7.11.12, 2.7.11.13, 2.7.11.17, 2.7.11.21, 2.7.11.22, 2.7.11.24, 2.7.11.25, 2.7.11.30, 2.7.11.8, 2.7.11.9, 2.7.12.1, 2.7.12.2), encoded by MetaCyc_GI1X_48_MONOMER or MetaCyc_GI1X_49_MONOMER or MetaCyc_GI1X_1549_MONOMER or MetaCyc_GI1X_1955_MONOMER or MetaCyc_GI1X_2029_MONOMER.
- ATP + long chain polyphosphate <-> long chain polyphosphate + ADP in the intracellular. MNXR20651_i (EC 2.7.4.1), encoded by MetaCyc_GI1X_1921_MONOMER.
- H2O + long chain polyphosphate <-> long chain polyphosphate + phosphate in the intracellular. MNXR20341_i (EC 3.6.1.11), encoded by MetaCyc_GI1X_819_MONOMER.
- beta-D-glucose + long chain polyphosphate <-> beta-D-glucose 6-phosphate(2-) + long chain polyphosphate in the intracellular. MNXR19557_i (EC 2.7.1.63), encoded by MetaCyc_GI1X_1348_MONOMER.
- polypeptide <-> 2 polypeptide in the intracellular. MNXR19827_i (EC 3.4.11.-, 3.4.11.2, 3.4.21.-), encoded by MetaCyc_GI1X_242_MONOMER or MetaCyc_GI1X_760_MONOMER or MetaCyc_GI1X_1720_MONOMER.